Arginine and proline metabolism in Blautia nov ERR2221370
Subsystem of AGORA2 Blautia nov ERR2221370, a genome-scale metabolic model of Blautia nov ERR2221370, version 2.01. It holds 15 reactions and 25 genes.

reaction | equation | compartment | EC | gene rule | PMID
5DOAN: 5-deoxyadenosine nuclosidase | 5-Deoxyadenosine + H2O → 5-deoxyribose + Adenine | cytosol | - | - | -
ACOTA: acetylornithine transaminase | N(2)-acetyl-L-ornithine + 2-Oxoglutarate ⇌ 2-acetamido-5-oxopentanoate + L-glutamate | cytosol | 2.6.1.11 | ERR2221370.contigs.RAST.CDS.261 | -
GLU5K: glutamate 5-kinase | ATP + L-glutamate → ADP + L-Glutamate 5-phosphate | cytosol | 2.7.2.11 | ERR2221370.contigs.RAST.CDS.3171 | -
G5SDr: Glutamate-5-semialdehyde dehydrogenase, reversible | L-Glutamate 5-phosphate + H+ + NADPH ⇌ L-Glutamate 5-semialdehyde + NADP+ + phosphate | cytosol | 1.2.1.41 | ERR2221370.contigs.RAST.CDS.2715 | -
ORNTAC: ornithine transacetylase | N(2)-acetyl-L-ornithine + L-glutamate ⇌ N-acetyl-L-glutamate(2-) + Ornithine | cytosol | 2.3.1.35 | ERR2221370.contigs.RAST.CDS.263 | -
ACGK: acetylglutamate kinase | N-acetyl-L-glutamate(2-) + ATP → N-acetyl-L-gamma-glutamyl phosphate(3-) + ADP | cytosol | 2.7.2.8 | ERR2221370.contigs.RAST.CDS.262 | -
ADMDC: Adenosylmethionine Decarboxylase | S-Adenosyl-L-methionine + H+ → S-Adenosylmethioninamine + CO2 | cytosol | 4.1.1.50 | ERR2221370.contigs.RAST.CDS.2149 | -
ARGDC: arginine decarboxylase | L-arginine + H+ → agmatinium(2+) + CO2 | cytosol | 4.1.1.19 | ERR2221370.contigs.RAST.CDS.2148 or ERR2221370.contigs.RAST.CDS.727 | -
AGMT: agmatinase | agmatinium(2+) + H2O → Putrescine + Urea | cytosol | 3.5.3.11 | ERR2221370.contigs.RAST.CDS.2146 | -
UREA: urease | H2O + 2 H+ + Urea → CO2 + 2 Ammonium | cytosol | 3.5.1.5 | (ERR2221370.contigs.RAST.CDS.526 and ERR2221370.contigs.RAST.CDS.527 and ERR2221370.contigs.RAST.CDS.528) or (ERR2221370.contigs.RAST.CDS.532 and ERR2221370.contigs.RAST.CDS.531 and ERR2221370.contigs.RAST.CDS.533 and ERR2221370.contigs.RAST.CDS.530) | -
EHGLAT: L-Erythro-4-Hydroxyglutamate:2-Oxoglutarate Aminotransferase | 2-Oxoglutarate + erythro-4-hydroxy-L-glutamate(1-) → 4-hydroxy-2-oxoglutarate(2-) + L-glutamate | cytosol | 2.6.1.1 | ERR2221370.contigs.RAST.CDS.3108 or ERR2221370.contigs.RAST.CDS.2584 or ERR2221370.contigs.RAST.CDS.2953 or ERR2221370.contigs.RAST.CDS.1589 or ERR2221370.contigs.RAST.CDS.3284 | -
DDPGA: 2-dehydro-3-deoxy-phosphogluconate aldolase | 4-hydroxy-2-oxoglutarate(2-) ⇌ glyoxylate + Pyruvate | cytosol | 4.1.2.14 | ERR2221370.contigs.RAST.CDS.804 and ERR2221370.contigs.RAST.CDS.804 | -
MTAN: methylthioadenosine nucleosidase | 5-Methylthioadenosine + H2O → 5-Methylthio-D-ribose + Adenine | cytosol | 3.2.2.16 | (ERR2221370.contigs.RAST.CDS.693 or ERR2221370.contigs.RAST.CDS.1928) and (ERR2221370.contigs.RAST.CDS.1928 or ERR2221370.contigs.RAST.CDS.693) | -
P5CRyr: L-ProlineNADP+ 5-oxidoreductase | NADP+ + L-proline ⇌ 1-Pyrroline-5-carboxylate + 2 H+ + NADPH | cytosol | 1.5.1.2 | ERR2221370.contigs.RAST.CDS.2458 | -
PRO1x: L-ProlineNAD+ 5-Oxidoreductase | NAD+ + L-proline → 1-Pyrroline-5-carboxylate + 2 H+ + NADH | cytosol | 1.5.1.2, 1.5.99.8 | ERR2221370.contigs.RAST.CDS.2458 | -

Genes: ERR2221370.contigs.RAST.CDS.262, ERR2221370.contigs.RAST.CDS.261, ERR2221370.contigs.RAST.CDS.2149, ERR2221370.contigs.RAST.CDS.2146, ERR2221370.contigs.RAST.CDS.2148, ERR2221370.contigs.RAST.CDS.727, ERR2221370.contigs.RAST.CDS.804, ERR2221370.contigs.RAST.CDS.3108, ERR2221370.contigs.RAST.CDS.2584, ERR2221370.contigs.RAST.CDS.2953, ERR2221370.contigs.RAST.CDS.1589, ERR2221370.contigs.RAST.CDS.3284, ERR2221370.contigs.RAST.CDS.2715, ERR2221370.contigs.RAST.CDS.3171, ERR2221370.contigs.RAST.CDS.693, ERR2221370.contigs.RAST.CDS.1928, ERR2221370.contigs.RAST.CDS.263, ERR2221370.contigs.RAST.CDS.2458, ERR2221370.contigs.RAST.CDS.526, ERR2221370.contigs.RAST.CDS.527, ERR2221370.contigs.RAST.CDS.528, ERR2221370.contigs.RAST.CDS.532, ERR2221370.contigs.RAST.CDS.531, ERR2221370.contigs.RAST.CDS.533, ERR2221370.contigs.RAST.CDS.530